model_modified (SysBioChalmers/EnzymeConstrained_humanModels): Fatty acid biosynthesis (odd-chain)
Organism: Homo sapiens
29 reactions and 1 gene.

1. HMR_2227, EC 2.3.1.85
   [ACP] + propanoyl-CoA => CoA + propanoyl-[ACP]  (cytosol)
   Genes: FASN

2. HMR_2228, EC 2.3.1.85
   H+ + malonyl-[ACP] + propanoyl-[ACP] => [ACP] + 3-oxopentanoyl-[ACP] + CO2  (cytosol)
   Genes: FASN

3. HMR_2229, EC 2.3.1.85
   3-oxopentanoyl-[ACP] + H+ + NADPH => 3-hydroxypentanoyl-[ACP] + NADP+  (cytosol)
   Genes: FASN

4. HMR_2230, EC 2.3.1.85
   3-hydroxypentanoyl-[ACP] => (2E)-pentenoyl-[ACP] + H2O  (cytosol)
   Genes: FASN

5. HMR_2231, EC 2.3.1.85
   (2E)-pentenoyl-[ACP] + H+ + NADPH => NADP+ + pentanoyl-[ACP]  (cytosol)
   Genes: FASN

6. HMR_2232, EC 2.3.1.85
   H+ + malonyl-[ACP] + pentanoyl-[ACP] => [ACP] + 3-oxoheptanoyl-[ACP] + CO2  (cytosol)
   Genes: FASN

7. HMR_2233, EC 2.3.1.85
   3-oxoheptanoyl-[ACP] + H+ + NADPH => 3-hydroxyheptanoyl-[ACP] + NADP+  (cytosol)
   Genes: FASN

8. HMR_2234, EC 2.3.1.85
   3-hydroxyheptanoyl-[ACP] => (2E)-heptenoyl-[ACP] + H2O  (cytosol)
   Genes: FASN

9. HMR_2235, EC 2.3.1.85
   (2E)-heptenoyl-[ACP] + H+ + NADPH => heptanoyl-[ACP] + NADP+  (cytosol)
   Genes: FASN

10. HMR_2236, EC 2.3.1.85
   H+ + heptanoyl-[ACP] + malonyl-[ACP] => [ACP] + 3-oxononanoyl-[ACP] + CO2  (cytosol)
   Genes: FASN

11. HMR_2237, EC 2.3.1.85
   3-oxononanoyl-[ACP] + H+ + NADPH => 3-hydroxynonanoyl-[ACP] + NADP+  (cytosol)
   Genes: FASN

12. HMR_2238, EC 2.3.1.85
   3-hydroxynonanoyl-[ACP] => (2E)-nonenoyl-[ACP] + H2O  (cytosol)
   Genes: FASN

13. HMR_2239, EC 2.3.1.85
   (2E)-nonenoyl-[ACP] + H+ + NADPH => NADP+ + nonanoyl-[ACP]  (cytosol)
   Genes: FASN

14. HMR_2240, EC 2.3.1.85
   H+ + malonyl-[ACP] + nonanoyl-[ACP] => [ACP] + 3-oxoundecanoyl-[ACP] + CO2  (cytosol)
   Genes: FASN

15. HMR_2241, EC 2.3.1.85
   3-oxoundecanoyl-[ACP] + H+ + NADPH => 3-hydroxyundecanoyl-[ACP] + NADP+  (cytosol)
   Genes: FASN

16. HMR_2242, EC 2.3.1.85
   3-hydroxyundecanoyl-[ACP] => (2E)-undecenoyl-[ACP] + H2O  (cytosol)
   Genes: FASN

17. HMR_2243, EC 2.3.1.85
   (2E)-undecenoyl-[ACP] + H+ + NADPH => NADP+ + undecanoyl-[ACP]  (cytosol)
   Genes: FASN

18. HMR_2244, EC 2.3.1.85
   H+ + malonyl-[ACP] + undecanoyl-[ACP] => [ACP] + 3-oxotridecanoyl-[ACP] + CO2  (cytosol)
   Genes: FASN

19. HMR_2245, EC 2.3.1.85
   3-oxotridecanoyl-[ACP] + H+ + NADPH => 3-hydroxytridecanoyl-[ACP] + NADP+  (cytosol)
   Genes: FASN

20. HMR_2246, EC 2.3.1.85
   3-hydroxytridecanoyl-[ACP] => (2E)-tridecenoyl-[ACP] + H2O  (cytosol)
   Genes: FASN

21. HMR_2247, EC 2.3.1.85
   (2E)-tridecenoyl-[ACP] + H+ + NADPH => NADP+ + tridecanoyl-[ACP]  (cytosol)
   Genes: FASN

22. HMR_2249, EC 2.3.1.85
   H+ + malonyl-[ACP] + tridecanoyl-[ACP] => [ACP] + 3-oxopentadecanoyl-[ACP] + CO2  (cytosol)
   Genes: FASN

23. HMR_2250, EC 2.3.1.85
   3-oxopentadecanoyl-[ACP] + H+ + NADPH => 3-hydroxypentadecanoyl-[ACP] + NADP+  (cytosol)
   Genes: FASN

24. HMR_2251, EC 2.3.1.85
   3-hydroxypentadecanoyl-[ACP] => (2E)-pentadecenoyl-[ACP] + H2O  (cytosol)
   Genes: FASN

25. HMR_2252, EC 2.3.1.85
   (2E)-pentadecenoyl-[ACP] + H+ + NADPH => NADP+ + pentadecanoyl-[ACP]  (cytosol)
   Genes: FASN

26. HMR_2254, EC 2.3.1.85
   H+ + malonyl-[ACP] + pentadecanoyl-[ACP] => [ACP] + 3-oxoheptadecanoyl-[ACP] + CO2  (cytosol)
   Genes: FASN

27. HMR_2255, EC 2.3.1.85
   3-oxoheptadecanoyl-[ACP] + H+ + NADPH => 3-hydroxyheptadecanoyl-[ACP] + NADP+  (cytosol)
   Genes: FASN

28. HMR_2256, EC 2.3.1.85
   3-hydroxyheptadecanoyl-[ACP] => (2E)-heptadecenoyl-[ACP] + H2O  (cytosol)
   Genes: FASN

29. HMR_2257, EC 2.3.1.85
   (2E)-heptadecenoyl-[ACP] + H+ + NADPH => heptadecanoyl-[ACP] + NADP+  (cytosol)
   Genes: FASN